AGORA2 Escherichia coli MA6: Peptide metabolism
Organism: Escherichia coli MA6
18 reactions and 11 genes.

- L-alanyl-L-aspartate + H2O <=> L-alanine + L-aspartate in the cytosol. Hydrolysis of L-alanyl-L-aspartate (EC 3.4.11.23), encoded by (WP_001018194.1 or BE28_RS22785) or BE28_RS24220 or BE28_RS08975 or BE28_RS18435 or BE28_RS22335 or (BE28_RS28955 or BE28_RS28960) or (WP_000133587.1 or BE28_RS08325) or (BE28_RS28955 or BE28_RS23975 or BE28_RS28960).
- L-alanyl-L-glutamine + H2O <=> L-alanine + L-glutamine in the cytosol. Hydrolysis of L-alanyl-L-glutamine (EC 3.4.11.23), encoded by (WP_001018194.1 or BE28_RS22785) or BE28_RS24220 or BE28_RS08975 or BE28_RS18435 or BE28_RS22335 or (BE28_RS28955 or BE28_RS28960) or (BE28_RS08325 or WP_000133587.1) or (BE28_RS28960 or BE28_RS23975 or BE28_RS28955).
- L-alanyl-L-glutamate + H2O <=> L-alanine + L-glutamate in the cytosol. Hydrolysis of L-alanyl-L-glutamate (EC 3.4.11.23), encoded by (BE28_RS22785 or WP_001018194.1) or BE28_RS24220 or BE28_RS08975 or BE28_RS18435 or BE28_RS22335 or (BE28_RS28960 or BE28_RS28955) or (WP_000133587.1 or BE28_RS08325) or (BE28_RS28955 or BE28_RS28960 or BE28_RS23975).
- L-alanylglycine + H2O <=> L-alanine + Glycine in the cytosol. Hydrolysis of L-alanylglycine (EC 3.4.11.23), encoded by (BE28_RS22785 or WP_001018194.1) or BE28_RS24220 or BE28_RS08975 or BE28_RS18435 or BE28_RS22335 or (BE28_RS28960 or BE28_RS28955) or (BE28_RS08325 or WP_000133587.1) or (BE28_RS23975 or BE28_RS28960 or BE28_RS28955).
- L-alanyl-L-histidine + H2O <=> L-alanine + L-histidine in the cytosol. Hydrolysis of L-alanyl-L-histidine (EC 3.4.11.23), encoded by (WP_001018194.1 or BE28_RS22785) or BE28_RS24220 or BE28_RS08975 or BE28_RS18435 or BE28_RS22335 or (BE28_RS28955 or BE28_RS28960) or (WP_000133587.1 or BE28_RS08325) or (BE28_RS28960 or BE28_RS23975 or BE28_RS28955).
- L-alanyl-L-leucine + H2O <=> L-alanine + L-leucine in the cytosol. Hydrolysis of L-alanyl-L-leucine (EC 3.4.11.23), encoded by (BE28_RS22785 or WP_001018194.1) or BE28_RS24220 or BE28_RS08975 or BE28_RS18435 or BE28_RS22335 or (BE28_RS28960 or BE28_RS28955) or (BE28_RS08325 or WP_000133587.1) or (BE28_RS28960 or BE28_RS23975 or BE28_RS28955).
- L-alanyl-L-threonine + H2O <=> L-alanine + L-threonine in the cytosol. Hydrolysis of L-alanyl-L-threonine (EC 3.4.11.23), encoded by (BE28_RS22785 or WP_001018194.1) or BE28_RS24220 or BE28_RS08975 or BE28_RS18435 or BE28_RS22335 or (BE28_RS28955 or BE28_RS28960) or (BE28_RS08325 or WP_000133587.1) or (BE28_RS28955 or BE28_RS23975 or BE28_RS28960).
- H2O + L-methionyl-L-alanine <=> L-alanine + L-methionine in the cytosol. Hydrolysis of L-methionyl-L-alanine (EC 3.4.11.23), encoded by (WP_001018194.1 or BE28_RS22785) or BE28_RS24220 or BE28_RS08975 or BE28_RS18435 or BE28_RS22335 or (BE28_RS28955 or BE28_RS28960) or (WP_000133587.1 or BE28_RS08325) or (BE28_RS23975 or BE28_RS28960 or BE28_RS28955).
- Glycyl-L-methionine + H2O <=> Glycine + L-methionine in the cytosol. Hydrolysis of Glycyl-L-methionine (EC 3.4.11.23), encoded by (WP_001018194.1 or BE28_RS22785) or BE28_RS24220 or BE28_RS08975 or BE28_RS18435 or BE28_RS22335 or (BE28_RS28960 or BE28_RS28955) or (WP_000133587.1 or BE28_RS08325) or (BE28_RS28955 or BE28_RS23975 or BE28_RS28960).
- Glycyl-L-asparagine + H2O <=> L-asparagine + Glycine in the cytosol. Hydrolysis of Glycyl-L-asparagine (EC 3.4.11.23), encoded by (WP_001018194.1 or BE28_RS22785) or BE28_RS24220 or BE28_RS08975 or BE28_RS18435 or BE28_RS22335 or (BE28_RS28960 or BE28_RS28955) or (WP_000133587.1 or BE28_RS08325) or (BE28_RS28955 or BE28_RS28960 or BE28_RS23975).
- Glycyl-L-aspartate + H2O <=> L-aspartate + Glycine in the cytosol. Hydrolysis of Glycyl-L-aspartate (EC 3.4.11.23), encoded by (BE28_RS22785 or WP_001018194.1) or BE28_RS24220 or BE28_RS08975 or BE28_RS18435 or BE28_RS22335 or (BE28_RS28955 or BE28_RS28960) or (WP_000133587.1 or BE28_RS08325) or (BE28_RS28955 or BE28_RS28960 or BE28_RS23975).
- Glycyl-L-glutamine + H2O <=> L-glutamine + Glycine in the cytosol. Hydrolysis of Glycyl-L-glutamine (EC 3.4.11.23), encoded by (BE28_RS22785 or WP_001018194.1) or BE28_RS24220 or BE28_RS08975 or BE28_RS18435 or BE28_RS22335 or (BE28_RS28955 or BE28_RS28960) or (WP_000133587.1 or BE28_RS08325) or (BE28_RS23975 or BE28_RS28960 or BE28_RS28955).
- Glycyl-L-glutamate + H2O <=> L-glutamate + Glycine in the cytosol. Hydrolysis of Glycyl-L-glutamate (EC 3.4.11.23), encoded by (BE28_RS22785 or WP_001018194.1) or BE28_RS24220 or BE28_RS08975 or BE28_RS18435 or BE28_RS22335 or (BE28_RS28955 or BE28_RS28960) or (WP_000133587.1 or BE28_RS08325) or (BE28_RS28955 or BE28_RS28960 or BE28_RS23975).
- Glycylleucine + H2O <=> Glycine + L-leucine in the cytosol. Hydrolysis of Glycylleucine (EC 3.4.11.2), encoded by (WP_001018194.1 or BE28_RS22785) or BE28_RS24220 or BE28_RS08975 or BE28_RS18435 or BE28_RS22335 or (BE28_RS28955 or BE28_RS28960) or (BE28_RS08325 or WP_000133587.1) or (BE28_RS28960 or BE28_RS23975 or BE28_RS28955).
- Glycylphenylalanine + H2O <=> Glycine + L-phenylalanine in the cytosol. Hydrolysis of Glycylphenylalanine (EC 3.4.11.2), encoded by (BE28_RS22785 or WP_001018194.1) or BE28_RS24220 or BE28_RS08975 or BE28_RS18435 or BE28_RS22335 or (BE28_RS28955 or BE28_RS28960) or (BE28_RS08325 or WP_000133587.1) or (BE28_RS23975 or BE28_RS28960 or BE28_RS28955).
- Glycylproline + H2O <=> Glycine + L-proline in the cytosol. Hydrolysis of Prolylglycine (EC 3.4.13.18), encoded by (BE28_RS22785 or WP_001018194.1) or BE28_RS24220 or BE28_RS08975 or BE28_RS18435 or BE28_RS22335 or (BE28_RS28960 or BE28_RS28955) or (BE28_RS08325 or WP_000133587.1) or (BE28_RS28960 or BE28_RS23975 or BE28_RS28955).
- Glycyl-L-tyrosine + H2O <=> Glycine + L-tyrosine in the cytosol. Hydrolysis of Glycyl-L-tyrosine (EC 3.4.11.23), encoded by (WP_001018194.1 or BE28_RS22785) or BE28_RS24220 or BE28_RS08975 or BE28_RS18435 or BE28_RS22335 or (BE28_RS28960 or BE28_RS28955) or (BE28_RS08325 or WP_000133587.1) or (BE28_RS23975 or BE28_RS28960 or BE28_RS28955).
- Gly-Cys + H2O => L-cysteine + Glycine in the cytosol. Gly-Cys aminopeptidase, encoded by (WP_001018194.1 or BE28_RS22785) or BE28_RS24220 or BE28_RS08975 or BE28_RS18435 or BE28_RS22335 or (BE28_RS28960 or BE28_RS28955) or (BE28_RS08325 or WP_000133587.1) or (BE28_RS28960 or BE28_RS23975 or BE28_RS28955).